Generated from BioCyc Pathway/Genome Database (bernardnguyen/RetSynth): TRPSYN-PWY, PWY-6629, COMPLETE-ARO-PWY, ALL-CHORISMATE-PWY
Organism: an organism or community that the file does not name
4 reactions and 17 genes.

- N-(5-phosphoribosyl)-anthranilate → 1-(o-carboxyphenylamino)-1'-deoxyribulose 5'-phosphate in the CCO-CYTOSOL. N-(5-Phospho-beta-D-ribosyl)anthranilate ketol-isomerase (EC 5.3.1.24), encoded by (b1262) or (CTL0581) or (G-231).
- H+ + 1-(o-carboxyphenylamino)-1'-deoxyribulose 5'-phosphate → (1S,2R)-1-C-(indol-3-yl)glycerol 3-phosphate + CO2 + H2O in the CCO-CYTOSOL. 1-(2-Carboxyphenylamino)-1-deoxy-D-ribulose-5-phosphate (EC 4.1.1.48), encoded by (b1262) or (G-2662) or (G-2641) or (G-232).
- N-(5-phosphoribosyl)-anthranilate + diphosphate ⇌ anthranilate + 5-phospho-alpha-D-ribose 1-diphosphate in the CCO-CYTOSOL. N-(5-Phospho-D-ribosyl)anthranilate:pyrophosphate (EC 2.4.2.18), encoded by (b1263) or (G-239).
- L-serine + indole → L-tryptophan + H2O in the CCO-CYTOSOL. L-Serine hydro-lyase (adding indoleglycerol-phosphate) (EC 4.2.1.122), encoded by (AT5G38530) or (AT5G54810) or (G-2603) or (b1260 and b1261) or (G-2621 and G-2622) or (G-233 and G-234).